One subsystem of EMBL GEMs Bifidobacterium bifidum PRL2010, a genome-scale metabolic model of Bifidobacterium bifidum PRL2010: 9 reactions and 9 genes.
The model file names no subsystems; reactions are grouped by the subsystem or pathway that their identifiers have in BiGG, VMH, KEGG or MetaCyc, so a group may be only a fragment of its pathway.

reaction | equation | compartment | EC | gene rule | PMID
Calcium transport via ABC system | ATP [cytosol] + H2O [cytosol] + Calcium [extracellular space] -> ADP [cytosol] + Calcium [cytosol] + H+ [cytosol] + Phosphate [cytosol] | several | 3.6.3.8 | YP_003971455.1 or YP_003971864.1 | -
Cytochrome oxidase bo3 (ubiquinol-8: 4 protons) (periplasm) | 4 H+ [cytosol] + 0.5 O2 [cytosol] + Ubiquinol-8 [cytosol] -> H2O [cytosol] + Ubiquinone-8 [cytosol] + 4 H+ [periplasm] | several | - | - | -
NAD transhydrogenase | NAD+ + NADPH -> NADH + NADP+ | cytosol | 1.6.1.3 | YP_003970945.1 and YP_003970946.1 and YP_003970947.1 | -
QRr | H+ + NADPH + Ubiquinone -> NADP+ + Ubiquinol | cytosol | - | YP_003971418.1 | -
Succinate dehyrdogenase | FADH2 + Ubiquinone-8 -> FAD + Ubiquinol-8 | cytosol | - | - | -
Tetrathionate Dehydrogenase ubiquinone 8  periplasm | Ubiquinol-8 [cytosol] + Tetrathionate [periplasm] -> Ubiquinone-8 [cytosol] + 2 H+ [periplasm] + 2 Thiosulfate [periplasm] | several | - | - | -
Thiosulfate Dehydrogenase Demethylmenaquinol 8  periplasm | 2-Demethylmenaquinol 8 [cytosol] + 2 H+ [periplasm] + Thiosulfate [periplasm] -> 2-Demethylmenaquinone 8 [cytosol] + 2 H+ [cytosol] + Hydrogen sulfide [periplasm] + Sulfite [periplasm] | several | - | - | -
Thioredoxin reductase (NADPH) | H+ + NADPH + Oxidized thioredoxin -> NADP+ + Reduced thioredoxin | cytosol | 1.8.1.9 | YP_003970218.1 or YP_003970540.1 or YP_003971884.1 | -
Trithionate Reductase | Menaquinol 8 [cytosol] + Trithionate [periplasm] -> 4 H+ [cytosol] + Menaquinone 8 [cytosol] + Sulfite [periplasm] + Thiosulfate [periplasm] | several | - | - | -

Subsystem: Oxidative Phosphorylation